One subsystem of AGORA2 Helicobacter pylori HLJHP271, a genome-scale metabolic model of Helicobacter pylori HLJHP271, version 2.01: 12 reactions and 14 genes.
Reactions are grouped by the subsystem they have in other AGORA2 strains.

- 5-Hydroxyisourate + Water ⇌ 5-Hydroxy-2-oxo-4-ureido-2,5-dihydro-1H-imidazole-5-carboxylate + proton in the cytoplasm. 5-Hydroxyisourate amidohydrolase, encoded by WP_017282779.1 or B443_RS0103620 or WP_017282564.1 or B443_RS0102115.
- Adenosine + Water + proton → Inosine + Ammonium in the cytoplasm. Adenosine Deaminase (EC 3.5.4.4), encoded by WP_025447924.1.
- Inosine + hydrogenphosphate ⇌ Hypoxanthine + alpha-D-Ribose 1-phosphate in the cytoplasm. Purine-Nucleoside Phosphorylase (Inosine) (EC 2.4.2.1, 2.4.2.15), encoded by B443_RS0107175 or WP_017282701.1 or WP_000187683.1 or WP_025447914.1 or WP_017282976.1.
- Deoxyinosine + hydrogenphosphate ⇌ 2-Deoxy-D-ribose 1-phosphate + Hypoxanthine in the cytoplasm. Purine-Nucleoside Phosphorylase (Deoxyinosine) (EC 2.4.2.1, 2.4.2.4), encoded by B443_RS0107175 or WP_025447914.1 or WP_000187683.1 or WP_017282701.1.
- 2-deoxyadenosine + hydrogenphosphate ⇌ 2-Deoxy-D-ribose 1-phosphate + Adenine in the cytoplasm. Purine-Nucleoside Phosphorylase (Deoxyadenosine) (EC 2.4.2.1), encoded by B443_RS0107175 or WP_017282701.1 or WP_025447914.1 or WP_000187683.1.
- Deoxyguanosine + hydrogenphosphate ⇌ 2-Deoxy-D-ribose 1-phosphate + Guanine in the cytoplasm. Purine-Nucleoside Phosphorylase (Deoxyguanosine) (EC 2.4.2.1, 2.4.2.4), encoded by B443_RS0107175 or WP_017282701.1 or WP_000187683.1 or WP_025447914.1.
- Guanine + Water + proton → Ammonium + Xanthine in the cytoplasm. Guanine Deaminase (EC 3.5.4.3), encoded by WP_025447924.1.
- Diphosphate + Xanthosine 5-phosphate ⇌ 5-Phospho-alpha-D-ribose 1-diphosphate + Xanthine in the cytoplasm. Xanthine phosphoribosyltransferase, reversible (EC 2.4.2.22, 2.4.2.8), encoded by B443_RS0101380.
- Guanosine + hydrogenphosphate ⇌ Guanine + alpha-D-Ribose 1-phosphate in the cytoplasm. Purine-Nucleoside Phosphorylase (Guanosine) (EC 2.4.2.1, 2.4.2.15), encoded by B443_RS0107175 or WP_017282701.1 or WP_000187683.1 or WP_025447914.1 or WP_017282976.1.
- Nebularine + hydrogenphosphate ⇌ Purine + alpha-D-Ribose 1-phosphate in the cytoplasm. Purine nucleoside:orthophosphate ribosyltransferase, encoded by WP_017282701.1 or WP_000187683.1 or WP_025447914.1.
- 5-Ureido-4-imidazole carboxylate + Water + 2 proton ⇌ 4-Amino-5-imidazolecarboxylic acid + Carbon dioxide + Ammonium in the cytoplasm. 5-Ureido-4-imidazole carboxylate hydrolase, encoded by WP_017283389.1 or B443_RS0108020 or B443_RS0104895.
- Water + Ureidoglycine ⇌ Ammonium + (-)-Ureidoglycolate in the cytoplasm. Ureidoglycine aminohydrolase (EC 3.5.3.26), encoded by WP_017283389.1 or B443_RS0108020 or B443_RS0104895.

Genes: WP_017282779.1, B443_RS0103620, WP_017282564.1, B443_RS0102115, WP_025447924.1, WP_017282701.1, WP_000187683.1, WP_025447914.1, B443_RS0107175, WP_017282976.1, WP_017283389.1, B443_RS0108020, B443_RS0104895, B443_RS0101380

Subsystem: Purine catabolism